Arginine and proline metabolism in Staphylococcus aureus subsp. aureus DSM 20231
Subsystem of 1241616.6 (emmamglass/PATHGENN), a genome-scale metabolic model of Staphylococcus aureus subsp. aureus DSM 20231. It holds 33 reactions and 42 genes.
The model file names no subsystems; reactions are grouped by the subsystem or pathway that their identifiers have in BiGG, VMH, KEGG or MetaCyc, so a group may be only a fragment of its pathway.
The model names genes by KEGG entries, such as osi:DLJ48_06215. These are probably homologs, not this organism's own genes.

reaction | equation | compartment | EC | gene rule | PMID
Acetyl-Coa:Putrescine N-Acetyltransferase | Putrescine + Acetyl-CoA → N-Acetylputrescine + CoA + H+ | cytosol | 2.3.1.57 | osi:DLJ48_06215 or tkr:C7K43_06980 or bcu:BCAH820_3210 or bamn:BASU_0552 | -
ARGININE-DEIMINASE-RXN | L-Arginine + H2O → Citrulline + NH3 | cytosol | 3.5.3.6 | sam:MW2556 | -
N-(omega)-Hydroxyarginine,NADPH:oxygen oxidoreductase(nitric-oxide-forming) | 2 N-(omega)-Hydroxyarginine + NADPH + 2 O2 ⇌ 2 H2O + NADP + H+ + 2 Citrulline + 2 NO | cytosol | 1.14.13.165, 1.14.13.39 | toq:HCG51_05865 | -
D-Aspartate:2-oxoglutarate aminotransferase | D-Aspartate + 4-Hydroxy-2-oxoglutarate ⇌ Oxaloacetate + 4-Hydroxy-L-glutamate | cytosol | 2.6.1.21 | sac:SACOL1800 | -
L-erythro-4-Hydroxyglutamate:NAD+ oxidoreductase | NADH + 2 H+ + 4-Hydroxy-L-glutamate ⇌ L-4-Hydroxyglutamatesemialdehyde + H2O + NAD | cytosol | 1.5.1.12, 1.5.99.8 | let:O77CONTIG1_03057 or sau:SA2341 | -
HPROa | trans-4-Hydroxy-L-proline + NAD ⇌ 3-Hydroxy-L-1-pyrroline-5-carboxylate + NADH + 2 H+ | cytosol | 1.5.1.2 | fpla:A4U99_07255 or aka:TKWG_11425 or sar:SAR1579 | -
L-hydroxyproline dehydrogenase (NADP) | NADP + trans-4-Hydroxy-L-proline ⇌ NADPH + 2 H+ + 3-Hydroxy-L-1-pyrroline-5-carboxylate | cytosol | 1.5.1.2 | fpla:A4U99_07255 or aka:TKWG_11425 or sar:SAR1579 | -
L-erythro-4-Hydroxyglutamate:2-oxoglutarate aminotransferase | (2S,4R)-2-amino-4-hydroxypentanedioate + 2-Oxoglutarate ⇌ (2R)-2-hydroxy-4-oxopentanedioate + L-Glutamate | cytosol | 2.6.1.1, 2.6.1.23 | tphg:FUT81_09625 | -
Amino-Acid N-Acetyltransferase | Acetyl-CoA + L-Glutamate → N-Acetyl-L-glutamate + CoA + H+ | cytosol | 2.3.1.1 | haz:A9404_04690 or psuu:Psuf_024680 or ade:Adeh_1022 or sam:MW0157 or rhoz:GXP67_11135 | -
ACETYLGLUTKIN-RXN | ATP + N-Acetyl-L-glutamate ⇌ n-acetylglutamyl-phosphate + ADP | cytosol | 2.7.2.8 | sau:SA0176 | -
N-Acetyl-G-Glutamyl-Phosphate Reductase, Irreversible, Mitochondrial | NADPH + H+ + n-acetylglutamyl-phosphate ⇌ 2-Acetamido-5-oxopentanoate + NADP + Phosphate | cytosol | 1.2.1.38 | sas:SAS0159 | -
2-N-acetyl-L-ornithine:L-glutamate N-acetyltransferase | N-Acetylornithine + L-Glutamate ⇌ Ornithine + N-Acetyl-L-glutamate | cytosol | 2.3.1.35 | sam:MW0157 | -
Carbamoyl-phosphate:L-ornithine carbamoyltransferase | Ornithine + Carbamoylphosphate → Phosphate + H+ + Citrulline | cytosol | 2.1.3.3 | sac:SACOL1181 or sam:MW2555 | -
L-Ornithine Ammonia-Lyase (Cyclizing; L-Proline-Forming) | Ornithine → L-Proline + NH3 | cytosol | 4.3.1.12 | car:cauri_1343 | -
1-pyrroline-5-carboxylate reductase | NADP + L-Proline ⇌ 1-Pyrroline-5-carboxylate + NADPH + 2 H+ | cytosol | 1.5.1.2 | fpla:A4U99_07255 or aka:TKWG_11425 or sar:SAR1579 | -
1-pyrroline-5-carboxylate reductase | NAD + L-Proline ⇌ NADH + 2 H+ + 1-Pyrroline-5-carboxylate | cytosol | 1.5.1.2 | fpla:A4U99_07255 or aka:TKWG_11425 or sar:SAR1579 | -
Proline Racemase | L-Proline → D-Proline | cytosol | 5.1.1.4 | hdi:HDIA_0807 | -
ARGINASE-RXN | H2O + L-Arginine ⇌ Urea + Ornithine | cytosol | 3.5.3.1 | sau:SA1968 | -
L-Ornithine:2-oxo-acid aminotransferase | 2-Oxoglutarate + Ornithine ⇌ L-Glutamate + L-Glutamate5-semialdehyde | cytosol | 2.6.1.13 | sau:SA0818 or sam:MW0159 | -
L-Glutamate 5-semialdehyde:NAD+ oxidoreductase | L-Glutamate5-semialdehyde + H2O + NAD ⇌ NADH + L-Glutamate + 2 H+ | cytosol | 1.2.1.88, 1.5.1.12 | let:O77CONTIG1_03057 or sau:SA2341 | -
Urea:carbon-dioxide ligase (ADP-forming) | ATP + Urea + H2CO3 ⇌ ADP + Phosphate + H+ + Allophanate | cytosol | 6.3.4.6 | thw:BMG03_12635 | -
Urea-1-carboxylate amidohydrolase | Allophanate + H2O + 3 H+ → 2 CO2 + 2 NH3 | cytosol | 3.5.1.54 | acb:A1S_1269 or psb:Psyr_2720 or rle:pRL100433 or ndp:E2C04_14660 | -
N4-Acetylaminobutanal:NAD+ oxidoreductase | N4-Acetylaminobutanal + H2O + NAD ⇌ 4-Acetamidobutanoate + NADH + 2 H+ | cytosol | 1.2.1.3 | sau:SA1924 or sac:SACOL0154 or sam:MW1861 | -
4-Aminobutyraldehyde:NAD+ oxidoreductase | 4-Aminobutanal + H2O + NADP ⇌ GABA + NADPH + 2 H+ | cytosol | 1.2.1.3 | sau:SA1924 or sac:SACOL0154 or sam:MW1861 | -
1-pyrroline dehydrogenase | H2O + NAD + 4-Aminobutanal ⇌ NADH + 2 H+ + GABA | cytosol | 1.2.1.-, 1.2.1.19, 1.2.1.3 | sau:SA1924 or sac:SACOL0154 or sam:MW1861 | -
L-Arginine,NADPH:oxygen oxidoreductase (nitric-oxide-forming) | 3 NADPH + 4 O2 + 2 L-Arginine + H+ → 2 NO + 4 H2O + 3 NADP + 2 Citrulline | cytosol | 1.14.13.39 | toq:HCG51_05865 | -
L-Arginine,Nadph:Oxygen Oxidoreductase (N-(Omega)-Hydroxyarginine-Forming) | NADPH + O2 + L-Arginine + H+ → H2O + NADP + N-(omega)-Hydroxyarginine | cytosol | 1.14.13.39 | toq:HCG51_05865 | -
Creatinine amidohydrolase | Creatinine + H2O ⇌ Creatine | cytosol | 3.5.2.10 | crs:FQB35_12790 | -
rxn05124 | gamma-L-Glutamylputrescine + H2O + O2 → gamma-glutamyl-gamma-butyraldehyde + NH3 + H2O2 | cytosol | 1.4.3.-, 1.4.3.M3 | bac:BamMC406_5161 | -
Atp:L-Arginine Nomega-Phosphotransferase | ATP + L-Arginine ⇌ Phosphoarginine + ADP + H+ | cytosol | 2.7.3.3 | alp:LPB137_00180 | -
ARGDC | L-Arginine + H+ ⇌ Agmatine + CO2 | cytosol | 4.1.1.19 | spor:SporoP33_09465 | -
4-Guanidinobutanamide amidohydrolase | 4-Guanidinobutanamide + H2O → 4-Guanidinobutanoate + NH3 | cytosol | 3.5.1.4 | vei:Veis_0353 or lagg:B0E33_10030 | -
Creatinine iminohydrolase | H2O + H+ + Creatinine ⇌ N-Methylhydantoin + NH3 | cytosol | 3.5.4.1, 3.5.4.21 | sfa:Sfla_2548 | -

Genes: osi:DLJ48_06215, tkr:C7K43_06980, bcu:BCAH820_3210, bamn:BASU_0552, sam:MW2556, sac:SACOL1181, sam:MW2555, haz:A9404_04690, psuu:Psuf_024680, ade:Adeh_1022, sam:MW0157, rhoz:GXP67_11135, sac:SACOL1800, car:cauri_1343, fpla:A4U99_07255, aka:TKWG_11425, sar:SAR1579, tphg:FUT81_09625, acb:A1S_1269, psb:Psyr_2720, rle:pRL100433, ndp:E2C04_14660, sau:SA1924, sac:SACOL0154, sam:MW1861, sau:SA1968, toq:HCG51_05865, crs:FQB35_12790, sau:SA0176, bac:BamMC406_5161, alp:LPB137_00180, let:O77CONTIG1_03057, sau:SA2341, spor:SporoP33_09465, vei:Veis_0353, lagg:B0E33_10030, hdi:HDIA_0807, sas:SAS0159, sau:SA0818, sam:MW0159, thw:BMG03_12635, sfa:Sfla_2548